Lactobacillus ruminis strain PEL65 (Tjmoutinho/Lactobacillus): One carbon pool by folate
Organism: Ligilactobacillus ruminis
10 reactions and 6 genes.
The model file names no subsystems; reactions are grouped by the subsystem or pathway that their identifiers have in BiGG, VMH, KEGG or MetaCyc, so a group may be only a fragment of its pathway.

1. 5,10-methylenetetrahydrofolate:NADP+ oxidoreductase (rxn00907_c), EC 1.5.1.5
   NADP + 5-10-Methylenetetrahydrofolate ⇌ NADPH + 5-10-Methenyltetrahydrofolate  (cytosol)
   Genes: 1623_._14_._peg_._1734 and 1623_._14_._peg_._1734

2. 5,10-Methenyltetrahydrofolate 5-hydrolase(decyclizing) (rxn01211_c), EC 3.5.4.9
   H2O + 5-10-Methenyltetrahydrofolate ⇌ H+ + 10-Formyltetrahydrofolate  (cytosol)
   Genes: 1623_._14_._peg_._1476 or (1623_._14_._peg_._1734 and 1623_._14_._peg_._1734)

3. Formate:tetrahydrofolate ligase (ADP-forming) (rxn00690_c), EC 6.3.4.3
   ATP + Formate + Tetrahydrofolate ⇌ ADP + Phosphate + 10-Formyltetrahydrofolate  (cytosol)
   Genes: 1623_._14_._peg_._1476

4. rxn03005 (rxn03005_c), EC 2.1.2.2
   2 H+ + Tetrahydrofolate + N-Formyl-GAR ⇌ H2O + 5-10-Methenyltetrahydrofolate + GAR  (cytosol)
   Genes: 1623_._14_._peg_._586

5. S-Aminomethyldihydrolipoylprotein:(6S)-tetrahydrofolate aminomethyltransferase (ammonia-forming) (rxn01652_c), EC 2.1.2.10
   H2O + 5-10-Methenyltetrahydrofolate ⇌ H+ + 5-Formyltetrahydrofolate  (cytosol)
   Genes: 1623_._14_._peg_._586

6. 5-Formyltetrahydrofolate:L-glutamate N-formiminotransferase (rxn02283_c), EC 2.1.2.5
   L-Glutamate + 5-Formyltetrahydrofolate ⇌ H+ + Tetrahydrofolate + N-Formyl-L-glutamate  (cytosol)
   Genes: 1623_._14_._peg_._1637

7. 5,6,7,8-Tetrahydrofolate:NADP+ oxidoreductase (rxn00686_c), EC 1.5.1.3
   NADP + Tetrahydrofolate ⇌ NADPH + H+ + Dihydrofolate  (cytosol)
   Genes: 1623_._14_._peg_._744

8. Dihydrofolate:NADP+ oxidoreductase (rxn01602_c), EC 1.5.1.3
   NADP + Dihydrofolate ⇌ NADPH + H+ + Folate  (cytosol)
   Genes: 1623_._14_._peg_._744

9. 5-Formyltetrahydrofolate cyclo-ligase (ADP-forming) (rxn01653_c), EC 6.3.3.2
   ATP + 5-Formyltetrahydrofolate → ADP + Phosphate + 5-10-Methenyltetrahydrofolate  (cytosol)
   Genes: 1623_._14_._peg_._1396

10. 5-methyltetrahydrofolate:NAD+ oxidoreductase (rxn04954_c), EC 1.5.1.20
   NADH + H+ + 5-10-Methylenetetrahydrofolate → NAD + 5-Methyltetrahydrofolate  (cytosol)

Genes: 1623_._14_._peg_._1734, 1623_._14_._peg_._1637, 1623_._14_._peg_._1476, 1623_._14_._peg_._1396, 1623_._14_._peg_._586, 1623_._14_._peg_._744